AGORA2 Staphylococcus aureus ST228 10388: Glutathione metabolism
Organism: Staphylococcus aureus ST228 10388
6 reactions and 4 genes.

1. (5-Glutamyl)-peptide:amino-acid 5-glutamyltransferase, EC 2.3.2.2
   L-3-Cyanoalanine + L-glutamate + H+ <-> gamma-Glutamyl-beta-cyanoalanine + H2O  (cytosol)
   Genes: Staphylococcus_aureus_ST228_10388__.RAST.CDS.179

2. (5-Glutamyl)-peptide:amino-acid 5-glutamyltransferase, EC 2.3.2.2
   L-3-Cyanoalanine + L-glutamate + 2 H+ -> gamma-Glutamyl-3-aminopropiononitrile + CO2 + H2O  (cytosol)
   Genes: Staphylococcus_aureus_ST228_10388__.RAST.CDS.179

3. Alanyl Aminopeptidase (Cys-Gly), EC 3.4.11.1, 3.4.11.2, 3.4.11.23, 3.4.13.-, 3.4.13.18
   L-cysteinylglycine + H2O -> L-cysteine + Glycine  (cytosol)
   Genes: Staphylococcus_aureus_ST228_10388__.RAST.CDS.1753 or Staphylococcus_aureus_ST228_10388__.RAST.CDS.804 or Staphylococcus_aureus_ST228_10388__.RAST.CDS.1399

4. Gamma-Glutamylcysteine Synthetase, EC 6.3.2.2
   ATP + L-cysteine + L-glutamate -> ADP + gamma-L-Glutamyl-L-cysteine + H+ + phosphate  (cytosol)

5. Glutathione Synthetase, EC 6.3.2.3
   ATP + gamma-L-Glutamyl-L-cysteine + Glycine -> ADP + Reduced glutathione + H+ + phosphate  (cytosol)

6. Gamma-glutamyltransferase, EC 2.3.2.2
   L-cysteinylglycine + L-glutamate -> Reduced glutathione + H2O  (cytosol)
   Genes: Staphylococcus_aureus_ST228_10388__.RAST.CDS.179

Genes: Staphylococcus_aureus_ST228_10388__.RAST.CDS.179, Staphylococcus_aureus_ST228_10388__.RAST.CDS.1753, Staphylococcus_aureus_ST228_10388__.RAST.CDS.804, Staphylococcus_aureus_ST228_10388__.RAST.CDS.1399